A KEGG organism pathway
Organism: Nymphalis io (European peacock) (Eukaryotes > Animals > Insects > Lepidoptera)
Derived from the reference map by orthology, which does not show that the pathway is active here.
Only part of this genome's gene assignments is listed here.

Reaction sequence 1 (genes listed for only part of it):
Step 1: 4-Hydroxybenzoate + all-trans-Polyprenyl diphosphate => 4-Hydroxy-3-polyprenylbenzoate. all-trans-Polyprenyl diphosphate + 4-Hydroxybenzoate <=> 4-Hydroxy-3-polyprenylbenzoate + Diphosphate (R05000, EC 2.5.1.39). Catalysed by 4-hydroxybenzoate polyprenyltransferase: 126773173, Coq2 (126780003).
Step 2: 4-Hydroxy-3-polyprenylbenzoate => 3,4-Dihydroxy-5-polyprenylbenzoate. 4-Hydroxy-3-polyprenylbenzoate + 2 Reduced [2Fe-2S] ferredoxin + Oxygen + 2 H+ <=> 3,4-Dihydroxy-5-polyprenylbenzoate + 2 Oxidized [2Fe-2S] ferredoxin + H2O (R08770, EC 1.14.15.45). Catalysed by 4-hydroxy-3-polyprenylbenzoate 5-hydroxylase / 2-methoxy-6-polyprenylphenol 4-hydroxylase: Coq6 (126775799).
Step 3: 3,4-Dihydroxy-5-polyprenylbenzoate => 3-Methoxy-4-hydroxy-5-polyprenylbenzoate. 3,4-Dihydroxy-5-polyprenylbenzoate + S-Adenosyl-L-methionine <=> 3-Methoxy-4-hydroxy-5-polyprenylbenzoate + S-Adenosyl-L-homocysteine (R08771, EC 2.1.1.114). Catalysed by polyprenyldihydroxybenzoate methyltransferase / 3-demethylubiquinol 3-O-methyltransferase: 126772511.
Step 4: 3-Methoxy-4-hydroxy-5-polyprenylbenzoate => 2-Polyprenyl-6-methoxyphenol. 3-Methoxy-4-hydroxy-5-polyprenylbenzoate <=> 2-Polyprenyl-6-methoxyphenol + CO2 (R08772, EC 4.1.1.130). Catalysed by 4-hydroxy-3-methoxy-5-polyprenylbenzoate decarboxylase: Coq4 (126779257).
Step 5: 2-Polyprenyl-6-methoxyphenol => 2-Methoxy-6-all-trans-polyprenyl-1,4-benzoquinol. 2-Polyprenyl-6-methoxyphenol + 2 Reduced [2Fe-2S] ferredoxin + Oxygen + 2 H+ <=> 2-Methoxy-6-all-trans-polyprenyl-1,4-benzoquinol + 2 Oxidized [2Fe-2S] ferredoxin + H2O (R13426, EC 1.14.15.46). Catalysed by 4-hydroxy-3-polyprenylbenzoate 5-hydroxylase / 2-methoxy-6-polyprenylphenol 4-hydroxylase: Coq6.
Step 6: 2-Methoxy-6-all-trans-polyprenyl-1,4-benzoquinol => 5-Methoxy-2-methyl-3-(all-trans-polyprenyl)benzene-1,4-diol. S-Adenosyl-L-methionine + 2-Methoxy-6-all-trans-polyprenyl-1,4-benzoquinol <=> S-Adenosyl-L-homocysteine + 5-Methoxy-2-methyl-3-(all-trans-polyprenyl)benzene-1,4-diol (R09737, EC 2.1.1.201). Catalysed by 2-methoxy-6-polyprenyl-1,4-benzoquinol methylase: Coq5 (126775505).
Step 7: 5-Methoxy-2-methyl-3-(all-trans-polyprenyl)benzene-1,4-diol => 2-Polyprenyl-3-methyl-6-methoxy-1,4-benzoquinone. Reaction R13456.
Step 8: 2-Polyprenyl-3-methyl-6-methoxy-1,4-benzoquinone => 2-Polyprenyl-3-methyl-5-hydroxy-6-methoxy-1,4-benzoquinone. 2-Polyprenyl-3-methyl-6-methoxy-1,4-benzoquinone + NADH + Oxygen <=> 2-Polyprenyl-3-methyl-5-hydroxy-6-methoxy-1,4-benzoquinone + NAD+ + H2O (R13408, EC 1.14.13.253). Catalysed by 3-demethoxyubiquinone 3-hydroxylase (NADH): Coq7 (126770518).
Step 9: 2-Polyprenyl-3-methyl-5-hydroxy-6-methoxy-1,4-benzoquinone => Ubiquinone. 2-Polyprenyl-3-methyl-5-hydroxy-6-methoxy-1,4-benzoquinone + S-Adenosyl-L-methionine <=> Ubiquinone + S-Adenosyl-L-homocysteine (R08781, EC 2.1.1.64). Catalysed by polyprenyldihydroxybenzoate methyltransferase / 3-demethylubiquinol 3-O-methyltransferase: 126772511.

Reaction sequence 2 (genes listed for only part of it):
Step 1: Glycine => 5-Aminolevulinate. Succinyl-CoA + Glycine <=> 5-Aminolevulinate + CoA + CO2 (R00830, EC 2.3.1.37). Catalysed by 5-aminolevulinate synthase: Alas (126768937).
Step 2: 5-Aminolevulinate => Porphobilinogen. 2 5-Aminolevulinate <=> Porphobilinogen + 2 H2O (R00036, EC 4.2.1.24). Catalysed by porphobilinogen synthase: 126775155.
Step 3: Porphobilinogen => Hydroxymethylbilane. 4 Porphobilinogen + H2O <=> Hydroxymethylbilane + 4 Ammonia (R00084, EC 2.5.1.61). Catalysed by hydroxymethylbilane synthase: l(3)02640 (126778513).
Step 4: Hydroxymethylbilane => Uroporphyrinogen III. Reaction R03165.
Step 5: Uroporphyrinogen III => Coproporphyrinogen III. Uroporphyrinogen III <=> Coproporphyrinogen III + 4 CO2 (R03197, EC 4.1.1.37). Catalysed by uroporphyrinogen decarboxylase: Urod (126768203).
Step 6: Coproporphyrinogen III => Protoporphyrinogen IX. Coproporphyrinogen III + Oxygen <=> Protoporphyrinogen IX + 2 CO2 + 2 H2O (R03220, EC 1.3.3.3). Catalysed by coproporphyrinogen III oxidase: Coprox (126772125).
Step 7: Protoporphyrinogen IX => Protoporphyrin. Protoporphyrinogen IX + 3 Oxygen <=> Protoporphyrin + 3 Hydrogen peroxide (R03222, EC 1.3.3.4). Catalysed by protoporphyrinogen/coproporphyrinogen III oxidase: Ppox (126769140).
Step 8: Protoporphyrin => Heme. Protoporphyrin + Fe2+ <=> Heme + 2 H+ (R00310, EC 4.98.1.1). Catalysed by protoporphyrin/coproporphyrin ferrochelatase: FeCH (126780011).

Reaction sequence 3:
Step 1: IMP => N6-(1,2-Dicarboxyethyl)-AMP. GTP + IMP + L-Aspartate <=> GDP + Orthophosphate + N6-(1,2-Dicarboxyethyl)-AMP (R01135, EC 6.3.4.4). Catalysed by adenylosuccinate synthase: Adss (126776212).
Step 2: N6-(1,2-Dicarboxyethyl)-AMP => AMP. N6-(1,2-Dicarboxyethyl)-AMP <=> Fumarate + AMP (R01083, EC 4.3.2.2). Catalysed by adenylosuccinate lyase: Adsl (126770700).
Step 3: AMP => ADP. ATP + AMP <=> 2 ADP (R00127, EC 2.7.4.3). Catalysed by adenylate kinase: Ak2 (126769426), Ak1 (126781331); adenylate kinase: Ak6 (126772682). Alternatively: Nucleoside triphosphate + AMP <=> NDP + ADP (R00333, EC 2.7.4.10). Catalysed by nucleoside-triphosphate--adenylate kinase: Ak3 (126775747).
Step 4: ADP => ATP. ATP + NDP <=> ADP + Nucleoside triphosphate (R00331, EC 2.7.4.6). Catalysed by nucleoside-diphosphate kinase: nmdyn-D7 (126768306), 126771684, awd (126779739).

Reaction sequence 4:
Step 1: UMP <=> UDP. ATP + UMP <=> ADP + UDP (R00158, EC 2.7.4.14). Catalysed by UMP-CMP kinase: Dak1 (126775180).
Step 2: UDP <=> UTP. ATP + UDP <=> ADP + UTP (R00156, EC 2.7.4.6). Catalysed by nucleoside-diphosphate kinase: nmdyn-D7, 126771684, awd.
Step 3: UTP => CTP. ATP + UTP + Ammonia <=> ADP + Orthophosphate + CTP (R00571, EC 6.3.4.2). Catalysed by CTP synthase: Ctps (126768913). Alternatively: ATP + UTP + L-Glutamine + H2O <=> ADP + Orthophosphate + CTP + L-Glutamate (R00573, EC 6.3.4.2). Catalysed by CTP synthase: Ctps.
Step 4: CTP <=> CDP. ATP + CDP <=> ADP + CTP (R00570, EC 2.7.4.6). Catalysed by nucleoside-diphosphate kinase: nmdyn-D7, 126771684, awd.

Reaction sequence 5:
Step 1: Tetrahydrofolate => 5,10-Methylenetetrahydrofolate. 5,10-Methylenetetrahydrofolate + Glycine + H2O <=> Tetrahydrofolate + L-Serine (R00945, EC 2.1.2.1). Catalysed by glycine hydroxymethyltransferase: Shmt (126770550).
Step 2: 5,10-Methylenetetrahydrofolate <=> 5,10-Methenyltetrahydrofolate. 5,10-Methylenetetrahydrofolate + NADP+ <=> 5,10-Methenyltetrahydrofolate + NADPH (R01220, EC 1.5.1.5). Catalysed by methylenetetrahydrofolate dehydrogenase (NADP+) / methenyltetrahydrofolate cyclohydrolase / formyltetrahydrofolate synthetase: pug (126775793). Alternatively: 5,10-Methylenetetrahydrofolate + NAD+ <=> 5,10-Methenyltetrahydrofolate + NADH (R01218, EC 1.5.1.15). Catalysed by methylenetetrahydrofolate dehydrogenase(NAD+) / 5,10-methenyltetrahydrofolate cyclohydrolase: Nmdmc (126773398).
Step 3: 5,10-Methenyltetrahydrofolate <=> 10-Formyltetrahydrofolate. 5,10-Methenyltetrahydrofolate + H2O <=> 10-Formyltetrahydrofolate + H+ (R01655, EC 3.5.4.9). Catalysed by methylenetetrahydrofolate dehydrogenase (NADP+) / methenyltetrahydrofolate cyclohydrolase / formyltetrahydrofolate synthetase: pug; methylenetetrahydrofolate dehydrogenase(NAD+) / 5,10-methenyltetrahydrofolate cyclohydrolase: Nmdmc.
Step 4: 10-Formyltetrahydrofolate => Tetrahydrofolate. Tetrahydrofolate + Formate + ATP <=> ADP + Orthophosphate + 10-Formyltetrahydrofolate (R00943, EC 6.3.4.3). Catalysed by methylenetetrahydrofolate dehydrogenase (NADP+) / methenyltetrahydrofolate cyclohydrolase / formyltetrahydrofolate synthetase: pug.

Reaction sequence 6:
Step 1: Pantothenate => D-4'-Phosphopantothenate. ATP + Pantothenate <=> ADP + D-4'-Phosphopantothenate (R03018, EC 2.7.1.33). Catalysed by type II pantothenate kinase: 126773200, fbl (126779534).
Step 2: D-4'-Phosphopantothenate => (R)-4'-Phosphopantothenoyl-L-cysteine. ATP + D-4'-Phosphopantothenate + L-Cysteine <=> AMP + Diphosphate + (R)-4'-Phosphopantothenoyl-L-cysteine (R04230, EC 6.3.2.51). Catalysed by phosphopantothenate---cysteine ligase (ATP): Ppcs (126772927).
Step 3: (R)-4'-Phosphopantothenoyl-L-cysteine => Pantetheine 4'-phosphate. (R)-4'-Phosphopantothenoyl-L-cysteine <=> Pantetheine 4'-phosphate + CO2 (R03269, EC 4.1.1.36). Catalysed by phosphopantothenoylcysteine decarboxylase: Ppcdc (126773605).
Step 4: Pantetheine 4'-phosphate => Dephospho-CoA. ATP + Pantetheine 4'-phosphate <=> Diphosphate + Dephospho-CoA (R03035, EC 2.7.7.3). Catalysed by phosphopantetheine adenylyltransferase / dephospho-CoA kinase: Ppat-Dpck (126773639).
Step 5: Dephospho-CoA => CoA. ATP + Dephospho-CoA <=> ADP + CoA (R00130, EC 2.7.1.24). Catalysed by phosphopantetheine adenylyltransferase / dephospho-CoA kinase: Ppat-Dpck.

Reaction sequence 7:
Step 1: GTP => (8S)-3',8-Cyclo-7,8-dihydroguanosine 5'-triphosphate. GTP + S-Adenosyl-L-methionine + Reduced acceptor <=> (8S)-3',8-Cyclo-7,8-dihydroguanosine 5'-triphosphate + 5'-Deoxyadenosine + L-Methionine + Acceptor (R09394, EC 4.1.99.22). Catalysed by GTP 3',8-cyclase / cyclic pyranopterin monophosphate synthase: Mocs1 (126772145).
Step 2: (8S)-3',8-Cyclo-7,8-dihydroguanosine 5'-triphosphate => Precursor Z. (8S)-3',8-Cyclo-7,8-dihydroguanosine 5'-triphosphate + H2O <=> Precursor Z + Diphosphate (R11372, EC 4.6.1.17). Catalysed by GTP 3',8-cyclase / cyclic pyranopterin monophosphate synthase: Mocs1.
Step 3: Precursor Z => Molybdopterin. Precursor Z + 2 Thiocarboxy-[sulfur-carrier protein] <=> Molybdopterin + 2 Sulfur-carrier protein (R09395, EC 2.8.1.12). Catalysed by molybdopterin synthase catalytic subunit: Mocs2B (126776060).
Step 4: Molybdopterin => Adenylated molybdopterin. ATP + Molybdopterin <=> Diphosphate + Adenylated molybdopterin (R09726, EC 2.7.7.75). Catalysed by gephyrin: cin (126775393).
Step 5: Adenylated molybdopterin => Molybdoenzyme molybdenum cofactor. Adenylated molybdopterin + Molybdate <=> Molybdoenzyme molybdenum cofactor + AMP + H2O (R09735, EC 2.10.1.1). Catalysed by gephyrin: cin.

Reaction sequence 8:
Step 1: Octanoyl-[acp] => [Glycine cleavage system H]-N6-octanoyl-L-lysine. Octanoyl-[acp] + Glycine cleavage system H <=> [Glycine cleavage system H]-N6-octanoyl-L-lysine + Acyl-carrier protein (R12428, EC 2.3.1.181). Catalysed by lipoyl(octanoyl) transferase 2: Lipt2 (126779267).
Step 2: [Glycine cleavage system H]-N6-octanoyl-L-lysine => Dihydrolipoylprotein. [Glycine cleavage system H]-N6-octanoyl-L-lysine + [Fe-S] cluster scaffold protein carrying a [4Fe-4S]2+ cluster + 2 S-Adenosyl-L-methionine + 2 Reduced [2Fe-2S] ferredoxin + 8 H+ <=> Dihydrolipoylprotein + [Fe-S] cluster scaffold protein + 2 Hydrogen sulfide + 4 Fe2+ + 2 L-Methionine + 2 5'-Deoxyadenosine + 2 Oxidized [2Fe-2S] ferredoxin (R12424, EC 2.8.1.8). Catalysed by lipoyl synthase: Las (126781708).
Step 3: Dihydrolipoylprotein => Enzyme N6-(dihydrolipoyl)lysine. Dihydrolipoylprotein + Lipoyl-carrier protein E2 <=> Glycine cleavage system H + Enzyme N6-(dihydrolipoyl)lysine (R12432, EC 2.3.1.204). Catalysed by lipoyltransferase 1: Lipt1 (126769810).

Reaction sequence 9:
Step 1: L-Glutamate => gamma-L-Glutamyl-L-cysteine. ATP + L-Glutamate + L-Cysteine <=> ADP + Orthophosphate + gamma-L-Glutamyl-L-cysteine (R00894, EC 6.3.2.2). Catalysed by glutamate---cysteine ligase catalytic subunit: Gclc (126773128); glutamate---cysteine ligase regulatory subunit: Gclm (126777244).
Step 2: gamma-L-Glutamyl-L-cysteine => Glutathione. ATP + gamma-L-Glutamyl-L-cysteine + Glycine <=> ADP + Orthophosphate + Glutathione (R00497, EC 6.3.2.3). Catalysed by glutathione synthase: 126777363.

Reaction sequence 10 (genes listed for only part of it):
Step 1: D-Glucose 1-phosphate => UDP-glucose. UTP + D-Glucose 1-phosphate <=> Diphosphate + UDP-glucose (R00289, EC 2.7.7.9). Catalysed by UTP--glucose-1-phosphate uridylyltransferase: UGP (126776271).
Step 2: UDP-glucose => UDP-glucuronate. UDP-glucose + H2O + 2 NAD+ <=> UDP-glucuronate + 2 NADH + 2 H+ (R00286, EC 1.1.1.22). Catalysed by UDPglucose 6-dehydrogenase: sgl (126779532).
Step 3: UDP-glucuronate => beta-D-Glucuronoside. UDP-glucuronate + ROH <=> UDP + beta-D-Glucuronoside (R01383, EC 2.4.1.17). Catalysed by glucuronosyltransferase: UGT44A1 (126769667), 126769674, 126769739, Ugt2 (126775796), UGT47A1 (126775971), 126777523, 126779518, 126779523.
Step 4: beta-D-Glucuronoside => D-Glucuronate. H2O + beta-D-Glucuronoside <=> D-Glucuronate + Alcohol (R01478, EC 3.2.1.31). Catalysed by beta-glucuronidase: 126773620.
Step 5: D-Glucuronate => L-Gulonate. L-Gulonate + NADP+ <=> D-Glucuronate + NADPH + H+ (R01481, EC 1.1.1.2). Catalysed by alcohol dehydrogenase (NADP+): 126775994, 126776006.
Step 6: L-Gulonate => L-Gulono-1,4-lactone. L-Gulono-1,4-lactone + H2O <=> L-Gulonate (R02933, EC 3.1.1.17). Catalysed by gluconolactonase: 126776256.
Step 7: L-Gulono-1,4-lactone => Ascorbate. Reaction R03184 then R00647 or R10053.

Reaction sequence 11:
Step 1: L-Glutamine => Carbamoyl phosphate. 2 ATP + L-Glutamine + HCO3- + H2O <=> 2 ADP + Orthophosphate + L-Glutamate + Carbamoyl phosphate (R00575, EC 6.3.5.5). Catalysed by carbamoyl-phosphate synthase / aspartate carbamoyltransferase / dihydroorotase: rudimentary (126769922).
Step 2: Carbamoyl phosphate => N-Carbamoyl-L-aspartate. Carbamoyl phosphate + L-Aspartate <=> Orthophosphate + N-Carbamoyl-L-aspartate (R01397, EC 2.1.3.2). Catalysed by carbamoyl-phosphate synthase / aspartate carbamoyltransferase / dihydroorotase: rudimentary.
Step 3: N-Carbamoyl-L-aspartate => (S)-Dihydroorotate. (S)-Dihydroorotate + H2O <=> N-Carbamoyl-L-aspartate (R01993, EC 3.5.2.3). Catalysed by carbamoyl-phosphate synthase / aspartate carbamoyltransferase / dihydroorotase: rudimentary.
Step 4: (S)-Dihydroorotate => Orotate. (S)-Dihydroorotate + Quinone <=> Orotate + Hydroquinone (R01868, EC 1.3.5.2). Catalysed by dihydroorotate dehydrogenase: Dhod (126772133).
Step 5: Orotate + 5-Phospho-alpha-D-ribose 1-diphosphate => Orotidine 5'-phosphate. Orotidine 5'-phosphate + Diphosphate <=> Orotate + 5-Phospho-alpha-D-ribose 1-diphosphate (R01870, EC 2.4.2.10). Catalysed by uridine monophosphate synthetase: r-l (126770802).
Step 6: Orotidine 5'-phosphate => UMP. Orotidine 5'-phosphate <=> UMP + CO2 (R00965, EC 4.1.1.23). Catalysed by uridine monophosphate synthetase: r-l.

Reaction sequence 12 (genes listed for only part of it):
Step 1: L-Tryptophan => L-Formylkynurenine. L-Tryptophan + Oxygen <=> L-Formylkynurenine (R00678, EC 1.13.11.11). Catalysed by tryptophan 2,3-dioxygenase: vermilion (126776839).
Step 2: L-Formylkynurenine => L-Kynurenine. L-Formylkynurenine + H2O <=> Formate + L-Kynurenine (R01959, EC 3.5.1.9). Catalysed by arylformamidase: 126779623.
Step 3: L-Kynurenine => 3-Hydroxy-L-kynurenine. L-Kynurenine + Oxygen + NADPH + H+ <=> 3-Hydroxy-L-kynurenine + NADP+ + H2O (R01960, EC 1.14.13.9). Catalysed by kynurenine 3-monooxygenase: cn (126770023).
Step 4: 3-Hydroxy-L-kynurenine => 3-Hydroxyanthranilate. 3-Hydroxy-L-kynurenine + H2O <=> 3-Hydroxyanthranilate + L-Alanine (R02668, EC 3.7.1.3). Catalysed by kynureninase: Kynu (126773259).
Step 5: 3-Hydroxyanthranilate => 2-Amino-3-carboxymuconate semialdehyde. Reaction R02665.
Step 6: 2-Amino-3-carboxymuconate semialdehyde => Quinolinate. Quinolinate + H2O <=> 2-Amino-3-carboxymuconate semialdehyde (R04293). Non-enzymatic.
Step 7: Quinolinate => Nicotinate D-ribonucleotide. Reaction R03348.
Step 8: Nicotinate D-ribonucleotide => Deamino-NAD+. ATP + Nicotinate D-ribonucleotide <=> Diphosphate + Deamino-NAD+ (R03005, EC 2.7.7.1, 2.7.7.18). Catalysed by nicotinamide mononucleotide adenylyltransferase: Nmnat (126778186).
Step 9: Deamino-NAD+ => NAD+. ATP + Deamino-NAD+ + L-Glutamine + H2O <=> AMP + Diphosphate + NAD+ + L-Glutamate (R00257, EC 6.3.5.1). Catalysed by NAD+ synthase (glutamine-hydrolysing): Nadsyn (126781584).

Reaction sequence 13 (genes listed for only part of it):
Step 1: L-Glutamyl-tRNA(Glu) => (S)-4-Amino-5-oxopentanoate. Reaction R04109.
Step 2: (S)-4-Amino-5-oxopentanoate => 5-Aminolevulinate. Reaction R02272.
Step 3: 5-Aminolevulinate => Porphobilinogen. Reaction R00036 (126775155), as in step 2 of reaction sequence 2.
Step 4: Porphobilinogen => Hydroxymethylbilane. Reaction R00084 (l(3)02640), as in step 3 of reaction sequence 2.
Step 5: Hydroxymethylbilane => Uroporphyrinogen III. Reaction R03165.
Step 6: Uroporphyrinogen III => Coproporphyrinogen III. Reaction R03197 (Urod), as in step 5 of reaction sequence 2.
Step 7: Coproporphyrinogen III => Coproporphyrin III. Coproporphyrinogen III + 3 Oxygen <=> Coproporphyrin III + 3 Hydrogen peroxide (R04178, EC 1.3.3.15). Catalysed by protoporphyrinogen/coproporphyrinogen III oxidase: Ppox.
Step 8: Coproporphyrin III => Fe-coproporphyrin III. Fe-coproporphyrin III + 2 H+ <=> Coproporphyrin III + Fe2+ (R11329, EC 4.99.1.9). Catalysed by protoporphyrin/coproporphyrin ferrochelatase: FeCH.
Step 9: Fe-coproporphyrin III => Heme. Reaction R11522.

Reaction sequence 14:
Step 1: Octanoyl-[acp] => [Lipoyl-carrier protein E2]-N6-octanoyl-L-lysine. Octanoyl-[acp] + Lipoyl-carrier protein E2 <=> [Lipoyl-carrier protein E2]-N6-octanoyl-L-lysine + Acyl-carrier protein (R12427, EC 2.3.1.181). Catalysed by lipoyltransferase 1: Lipt1.
Step 2: [Lipoyl-carrier protein E2]-N6-octanoyl-L-lysine => Enzyme N6-(dihydrolipoyl)lysine. [Lipoyl-carrier protein E2]-N6-octanoyl-L-lysine + [Fe-S] cluster scaffold protein carrying a [4Fe-4S]2+ cluster + 2 S-Adenosyl-L-methionine + 2 Reduced [2Fe-2S] ferredoxin + 8 H+ <=> Enzyme N6-(dihydrolipoyl)lysine + [Fe-S] cluster scaffold protein + 2 Hydrogen sulfide + 4 Fe2+ + 2 L-Methionine + 2 5'-Deoxyadenosine + 2 Oxidized [2Fe-2S] ferredoxin (R12423, EC 2.8.1.8). Catalysed by lipoyl synthase: Las.
Step 3: From the substrate of step 1: Octanoyl-[acp] => [Glycine cleavage system H]-N6-octanoyl-L-lysine. Reaction R12428 (Lipt2), as in step 1 of reaction sequence 8.
Step 4: [Glycine cleavage system H]-N6-octanoyl-L-lysine => Dihydrolipoylprotein. Reaction R12424 (Las), as in step 2 of reaction sequence 8.

Further reactions:
  L-Glutamate => L-Glutamyl-tRNA(Glu). tRNA(Glu) + L-Glutamate + ATP <=> L-Glutamyl-tRNA(Glu) + Diphosphate + AMP (R05578, EC 6.1.1.17). Catalysed by glutamyl-tRNA synthetase: GluRS-m (126775072); bifunctional glutamyl/prolyl-tRNA synthetase: GluProRS (126775929).
  Malonyl-[acp] methyl ester => 3-Ketoglutaryl-[acp] methyl ester. Malonyl-[acp] methyl ester + Malonyl-[acyl-carrier protein] <=> 3-Ketoglutaryl-[acp] methyl ester + CO2 + Acyl-carrier protein (R10115, EC 2.3.1.179). Catalysed by 3-oxoacyl-[acyl-carrier-protein] synthase II: 126770146.
  Glutaryl-[acp] methyl ester => 3-Ketopimeloyl-[acp] methyl ester. Glutaryl-[acp] methyl ester + Malonyl-[acyl-carrier protein] <=> 3-Ketopimeloyl-[acp] methyl ester + CO2 + Acyl-carrier protein (R10119, EC 2.3.1.179). Catalysed by 3-oxoacyl-[acyl-carrier-protein] synthase II: 126770146.
  Riboflavin => FMN. ATP + Riboflavin <=> ADP + FMN (R00549, EC 2.7.1.26). Catalysed by riboflavin kinase: Rfk (126776285).
  FMN => FAD. ATP + FMN <=> Diphosphate + FAD (R00161, EC 2.7.7.2). Catalysed by FAD synthetase: 126768562.
  5-Methoxy-2-methyl-3-(all-trans-polyprenyl)benzene-1,4-diol => 3-Demethylubiquinol. 5-Methoxy-2-methyl-3-(all-trans-polyprenyl)benzene-1,4-diol + Reduced acceptor + Oxygen <=> 3-Demethylubiquinol + Acceptor + H2O (R12067, EC 1.14.99.60). Catalysed by 3-demethoxyubiquinol 3-hydroxylase: Coq7.
  D-Fructose 6-phosphate => D-Mannose 6-phosphate. D-Mannose 6-phosphate <=> D-Fructose 6-phosphate (R00772, EC 5.3.1.8). Catalysed by mannose-6-phosphate isomerase: Mpi (126772698).
  D-Mannose 6-phosphate <=> D-Mannose 1-phosphate (R01818, EC 5.4.2.8). Catalysed by phosphomannomutase: Pmm2 (126770469).
  D-Mannose 1-phosphate => GDP-mannose. GTP + D-Mannose 1-phosphate <=> Diphosphate + GDP-mannose (R00885, EC 2.7.7.13). Catalysed by mannose-1-phosphate guanylyltransferase: Gmppb (126776583), Gmppa (126777224).
  Dihydropteroate => Dihydrofolate. ATP + Dihydropteroate + L-Glutamate <=> ADP + Orthophosphate + Dihydrofolate (R02237, EC 6.3.2.17). Catalysed by folylpolyglutamate synthase: 126773979.
  Dihydrofolate <=> Tetrahydrofolate. Tetrahydrofolate + NAD+ <=> Dihydrofolate + NADH + H+ (R00936, EC 1.5.1.3). Catalysed by dihydrofolate reductase: Dhfr (126779222).
  Dihydrofolate <=> Tetrahydrofolate. Tetrahydrofolate + NADP+ <=> Dihydrofolate + NADPH + H+ (R00939, EC 1.5.1.3). Catalysed by dihydrofolate reductase: Dhfr.
  2-Oxo-3-hydroxy-4-phosphobutanoate <=> O-Phospho-4-hydroxy-L-threonine. O-Phospho-4-hydroxy-L-threonine + 2-Oxoglutarate <=> 2-Oxo-3-hydroxy-4-phosphobutanoate + L-Glutamate (R05085, EC 2.6.1.52). Catalysed by phosphoserine aminotransferase: Psat1 (126768985).
  Pyridoxine phosphate => Pyridoxal phosphate. Pyridoxine phosphate + Oxygen <=> Hydrogen peroxide + Pyridoxal phosphate (R00278, EC 1.4.3.5). Catalysed by pyridoxamine 5'-phosphate oxidase: Pnpo (126773974).
  Thiamin monophosphate => Thiamine. Thiamin monophosphate + H2O <=> Thiamine + Orthophosphate (R02135, EC 3.1.3.1). Catalysed by alkaline phosphatase: 126769480, 126771713, 126772089, 126772488, 126773592, 126773596.
  Thiamine => Thiamin diphosphate. ATP + Thiamine <=> AMP + Thiamin diphosphate (R00619, EC 2.7.6.2). Catalysed by thiamine pyrophosphokinase: 126769289.
  L-Valine <=> 3-Methyl-2-oxobutanoic acid. L-Valine + 2-Oxoglutarate <=> 3-Methyl-2-oxobutanoic acid + L-Glutamate (R01214, EC 2.6.1.42). Catalysed by branched-chain amino acid aminotransferase: Bcat (126781625).
  3-Aminopropanal => beta-Alanine. 3-Aminopropanal + NAD+ + H2O <=> beta-Alanine + NADH + H+ (R00904, EC 1.2.1.3). Catalysed by aldehyde dehydrogenase (NAD+): 126771298, 126771299, 126771300, Aldh (126773239).
  7,8-Dihydroneopterin 3'-triphosphate => 7,8-Dihydroneopterin. 7,8-Dihydroneopterin 3'-triphosphate + 3 H2O <=> 7,8-Dihydroneopterin + 3 Orthophosphate (R04620, EC 3.1.3.1). Catalysed by alkaline phosphatase: 126769480, 126771713, 126772089, 126772488, 126773592, 126773596.
  Phylloquinol => Vitamin K1 epoxide. Gla protein + Vitamin K1 epoxide + H2O <=> Gla protein precursor + Phylloquinol + CO2 + Oxygen (R05144, EC 4.1.1.90). Catalysed by vitamin K-dependent gamma-carboxylase: 126768418.
  Vitamin K1 epoxide => Phylloquinone. Phylloquinone + Oxidized dithiothreitol + H2O <=> Vitamin K1 epoxide + Dithiothreitol (R03511, EC 1.17.4.4). Catalysed by vitamin-K-epoxide reductase (warfarin-sensitive): Vkor (126773741).
  Heme => Heme O. Heme + H2O + trans,trans-Farnesyl diphosphate <=> Heme O + Diphosphate (R07411, EC 2.5.1.141). Catalysed by heme o synthase: Cox10 (126770029).
  Heme O => Heme A. Heme O + H2O + 2 Acceptor <=> Heme A + 2 Reduced acceptor (R07412, EC 1.17.99.9). Catalysed by heme a synthase: 126772360.
  GTP => 7,8-Dihydroneopterin 3'-triphosphate. GTP + H2O <=> 7,8-Dihydroneopterin 3'-triphosphate + Formate (R00424, EC 3.5.4.16). Catalysed by GTP cyclohydrolase IA: Pu (126778548).
  7,8-Dihydroneopterin 3'-triphosphate => 6-Pyruvoyltetrahydropterin. 7,8-Dihydroneopterin 3'-triphosphate <=> 6-Pyruvoyltetrahydropterin + Triphosphate (R04286, EC 4.2.3.12). Catalysed by 6-pyruvoyltetrahydropterin/6-carboxytetrahydropterin synthase: purple (126778774).
  6-Pyruvoyltetrahydropterin => Tetrahydrobiopterin. Tetrahydrobiopterin + 2 NADP+ <=> 6-Pyruvoyltetrahydropterin + 2 NADPH + 2 H+ (R08208, EC 1.1.1.153). Catalysed by sepiapterin reductase: Sptr (126771775).
  Menaquinol => 2,3-Epoxymenaquinone. 2,3-Epoxymenaquinone + Gla protein + H2O <=> Menaquinol + Gla protein precursor + CO2 + Oxygen (R09991, EC 4.1.1.90). Catalysed by vitamin K-dependent gamma-carboxylase: 126768418.
  2,3-Epoxymenaquinone => Menaquinone. 2,3-Epoxymenaquinone + Dithiothreitol <=> Menaquinone + Oxidized dithiothreitol + H2O (R09992, EC 1.17.4.4). Catalysed by vitamin-K-epoxide reductase (warfarin-sensitive): Vkor.
  NAD+ => NADP+. ATP + NAD+ <=> ADP + NADP+ (R00104, EC 2.7.1.23). Catalysed by NAD+ kinase: 126771858, Nadk2 (126779096).
  Dihydrofolate <=> Folate. Dihydrofolate + NAD+ <=> Folate + NADH + H+ (R02235, EC 1.5.1.3). Catalysed by dihydrofolate reductase: Dhfr.
  Folate => Tetrahydrofolate. Tetrahydrofolate + 2 NAD+ <=> Folate + 2 NADH + 2 H+ (R00937, EC 1.5.1.3). Catalysed by dihydrofolate reductase: Dhfr.
  Tetrahydrofolate <=> THF-L-glutamate. ATP + Tetrahydrofolate + L-Glutamate <=> ADP + Orthophosphate + THF-L-glutamate (R00942, EC 6.3.2.17). Catalysed by folylpolyglutamate synthase: 126773979.
  Folate => Tetrahydrofolate. Tetrahydrofolate + 2 NADP+ <=> Folate + 2 NADPH + 2 H+ (R00940, EC 1.5.1.3). Catalysed by dihydrofolate reductase: Dhfr.
  Dihydrofolate <=> Folate. Dihydrofolate + NADP+ <=> Folate + NADPH + H+ (R02236, EC 1.5.1.3). Catalysed by dihydrofolate reductase: Dhfr.
  Enzyme N6-(dihydrolipoyl)lysine <=> Enzyme N6-(lipoyl)lysine. Enzyme N6-(dihydrolipoyl)lysine + NAD+ <=> Enzyme N6-(lipoyl)lysine + NADH + H+ (R07618, EC 1.8.1.4). Catalysed by dihydrolipoyl dehydrogenase: DLDH (126768820).
  Pyridoxal <=> Pyridoxal phosphate. Pyridoxal phosphate + H2O <=> Pyridoxal + Orthophosphate (R00173, EC 3.1.3.74). Catalysed by pyridoxal phosphate phosphatase PHOSPHO2: 126779638.
  Pyridoxal <=> Pyridoxal phosphate. ATP + Pyridoxal <=> ADP + Pyridoxal phosphate (R00174, EC 2.7.1.35). Catalysed by pyridoxine kinase: Pdxk (126773571).
  L-Methionine => S-Adenosyl-L-methionine. Orthophosphate + Diphosphate + S-Adenosyl-L-methionine <=> ATP + L-Methionine + H2O (R00177, EC 2.5.1.6). Catalysed by S-adenosylmethionine synthetase: Sam-S (126768974).
  Nicotinate => Nicotinate D-ribonucleotide. Nicotinate D-ribonucleotide + Diphosphate + ADP + Orthophosphate <=> Nicotinate + 5-Phospho-alpha-D-ribose 1-diphosphate + ATP + H2O + H+ (R01724, EC 6.3.4.21). Catalysed by nicotinate phosphoribosyltransferase: Naprt (126773541).
  Pyridoxine <=> Pyridoxine phosphate. ATP + Pyridoxine <=> ADP + Pyridoxine phosphate (R01909, EC 2.7.1.35). Catalysed by pyridoxine kinase: Pdxk.
  Pyridoxine <=> Pyridoxine phosphate. Pyridoxine + Orthophosphate <=> Pyridoxine phosphate + H2O (R01911, EC 3.1.3.74). Catalysed by pyridoxal phosphate phosphatase PHOSPHO2: 126779638.
  Retinol <=> Retinal. Retinol + NAD+ <=> Retinal + NADH + H+ (R02124, EC 1.1.1.105). Catalysed by all-trans-retinol dehydrogenase (NAD+): 126770350, 126771952, 126771956.
  3-(4-Hydroxyphenyl)pyruvate => Homogentisate. 3-(4-Hydroxyphenyl)pyruvate + Oxygen <=> Homogentisate + CO2 (R02521, EC 1.13.11.27). Catalysed by 4-hydroxyphenylpyruvate dioxygenase: 126773833, 126773835.
  L-Cysteine => [Enzyme]-S-sulfanylcysteine. [Enzyme]-cysteine + L-Cysteine <=> [Enzyme]-S-sulfanylcysteine + L-Alanine (R07460, EC 2.8.1.7). Catalysed by cysteine desulfurase: Nfs1 (126781440).
  Retinol <=> Retinal. Retinol + NADP+ <=> Retinal + NADPH + H+ (R08379, EC 1.1.1.300). Catalysed by retinol dehydrogenase 11: 126769219, 126773412; retinol dehydrogenase 12: 126775864, 126777376, 126777525.
  7,8-Dihydrobiopterin => Tetrahydrobiopterin. Tetrahydrobiopterin + NADP+ <=> 7,8-Dihydrobiopterin + NADPH + H+ (R11765, EC 1.5.1.3). Catalysed by dihydrofolate reductase: Dhfr.
  THF-polyglutamate <=> THF-polyglutamate. ATP + THF-polyglutamate(n) + L-Glutamate <=> ADP + Orthophosphate + THF-polyglutamate(n+1) (R04241, EC 6.3.2.17). Catalysed by folylpolyglutamate synthase: 126773979.
  THF-polyglutamate => Tetrahydrofolate. THF-polyglutamate + (n-1) H2O <=> Tetrahydrofolate + (n-1) L-Glutamate (R04242, EC 3.4.19.9). Catalysed by gamma-glutamyl hydrolase: 126774557.

This pathway is Biosynthesis of cofactors - Nymphalis io (European peacock).
KEGG pathway niq01240
Class: Pathway map

Modules complete in this genome:
  Ubiquinone biosynthesis, eukaryotes, 4-hydroxybenzoate + polyprenyl-PP => ubiquinone (M00128)
  Adenine ribonucleotide biosynthesis, IMP => ADP,ATP (M00049)
  Pyrimidine ribonucleotide biosynthesis, UMP => UDP/UTP,CDP/CTP (M00052)
  C1-unit interconversion, eukaryotes (M00141)
  Glutathione biosynthesis, glutamate => glutathione (M00118)
  Coenzyme A biosynthesis, pantothenate => CoA (M00120)
  Heme biosynthesis, animals and fungi, glycine => heme (M00868)
  Tetrahydrobiopterin biosynthesis, GTP => BH4 (M00842)
  Lipoic acid biosynthesis, eukaryotes, octanoyl-ACP => dihydrolipoyl-H (M00882)
  Lipoic acid biosynthesis, animals and bacteria, octanoyl-ACP => dihydrolipoyl-H => dihydrolipoyl-E2 (M00883)
  Molybdenum cofactor biosynthesis, GTP => molybdenum cofactor (M00880)
